Fatty acid biosynthesis in Chthonomonas sp. UBA2387
Subsystem of 1946334.0 (lanl/friendlyNets), a genome-scale metabolic model of Chthonomonas sp. UBA2387. It holds 32 reactions and 10 genes.
The model file names no subsystems; reactions are grouped by the subsystem or pathway that their identifiers have in BiGG, VMH, KEGG or MetaCyc, so a group may be only a fragment of its pathway.

1. (3R)-3-Hydroxybutanoyl-[acyl-carrier-protein] hydro-lyase (rxn05334_c0), EC 2.3.1.85, 2.3.1.86, 4.2.1.58
   (R)-3-Hydroxyoctanoyl-[acyl-carrier protein] <-> (2E)-Octenoyl-[acp] + H2O  (cytosol)
   Genes: MBL8047284.1

2. Octanoyl-[acyl-carrier protein]:malonyl-CoA C-acyltransferase(decarboxylating, oxoacyl- and enoyl-reducing) (rxn05325_c0), EC 1.3.1.9, 2.3.1.86
   NADH + H+ + (2E)-Octenoyl-[acp] -> Octanoyl-ACP + NAD  (cytosol)
   Genes: MBL8049109.1

3. Octanoyl-[acyl-carrier protein]:malonyl-[acyl-carrier-protein] C-acyltransferase (decarboxylating) (rxn05343_c0), EC 2.3.1.179, 2.3.1.180, 2.3.1.41
   Octanoyl-ACP + Malonyl-acyl-carrierprotein- -> CO2 + 3-oxodecanoyl-acp + ACP  (cytosol)
   Genes: MBL8047538.1

4. (3R)-3-Hydroxydecanoyl-[acyl-carrier-protein]:NADP+ oxidoreductase (rxn05338_c0), EC 1.1.1.100, 2.3.1.85, 2.3.1.86
   (R)-3-Hydroxydecanoyl-[acyl-carrier protein] + NADP <-> 3-oxodecanoyl-acp + NADPH + H+  (cytosol)
   Genes: MBL8049071.1

5. [Acyl-carrier-protein] acetyltransferase (rxn05458_c0)
   hexadecanoyl-acp + CoA + H+ <-> Palmitoyl-CoA + ACP  (cytosol)
   Genes: MBL8049070.1

6. Malonyl-CoA:[acyl-carrier-protein] S-malonyltransferase (rxn05465_c0), EC 2.3.1.39, 2.3.1.85, 2.3.1.86
   H+ + Malonyl-CoA + ACP <-> CoA + Malonyl-acyl-carrierprotein-  (cytosol)
   Genes: MBL8047537.1 or MBL8049070.1

7. butyryl-[acyl-carrier protein]:malonyl-[acyl-carrier-protein] C-acyltransferase (decarboxylating) (rxn05346_c0), EC 2.3.1.179, 2.3.1.180, 2.3.1.41
   Butyryl-ACP + Malonyl-acyl-carrierprotein- -> 3-Oxohexanoyl-[acp] + CO2 + ACP  (cytosol)
   Genes: MBL8047538.1

8. (3R)-3-Hydroxyhexanoyl-[acyl-carrier-protein]:NADP+ oxidoreductase (rxn05337_c0), EC 1.1.1.100, 2.3.1.85, 2.3.1.86
   D-3-Hydroxyhexanoyl-[acp] + NADP <-> NADPH + 3-Oxohexanoyl-[acp]  (cytosol)
   Genes: MBL8049071.1

9. acetyl-CoA:[acyl-carrier-protein] S-acetyltransferase (rxn05349_c0), EC 2.3.1.179, 2.3.1.180, 2.3.1.38
   Acetyl-CoA + ACP <-> CoA + Acetyl-ACP  (cytosol)
   Genes: MBL8047537.1

10. Acyl-[acyl-carrier-protein]:malonyl-[acyl-carrier-protein] C-acyltransferase (decarboxylating) (rxn05347_c0), EC 2.3.1.179, 2.3.1.180, 2.3.1.41
   Acetyl-ACP + Malonyl-acyl-carrierprotein- -> CO2 + Acetoacetyl-ACP + ACP  (cytosol)
   Genes: MBL8047538.1

11. (3R)-3-Hydroxybutanoyl-[acyl-carrier protein]:NADP+ oxidoreductase (rxn05339_c0), EC 1.1.1.100, 2.3.1.85, 2.3.1.86
   NADP + (R)-3-Hydroxybutanoyl-[acyl-carrier protein] <-> NADPH + Acetoacetyl-ACP  (cytosol)
   Genes: MBL8049071.1

12. hexanoyl-[acyl-carrier protein]:malonyl-[acyl-carrier-protein] C-acyltransferase (decarboxylating) (rxn05350_c0), EC 2.3.1.179, 2.3.1.180, 2.3.1.41
   Hexanoyl-ACP + H+ + Malonyl-acyl-carrierprotein- -> 3-oxooctanoyl-acp + CO2 + ACP  (cytosol)
   Genes: MBL8047538.1

13. (3R)-3-Hydroxyoctanoyl-[acyl-carrier-protein]:NADP+ oxidoreductase (rxn05341_c0), EC 1.1.1.100, 2.3.1.85, 2.3.1.86
   NADP + (R)-3-Hydroxyoctanoyl-[acyl-carrier protein] <-> NADPH + H+ + 3-oxooctanoyl-acp  (cytosol)
   Genes: MBL8049071.1

14. FabH (rxn08766_c0), EC 2.3.1.180
   Acetyl-CoA + Malonyl-acyl-carrierprotein- -> Acetoacetyl-ACP + CoA + CO2  (cytosol)
   Genes: MBL8047365.1

15. Decanoyl-[acyl-carrier protein]:malonyl-[acyl-carrier-protein] C-acyltransferase (decarboxylating) (rxn05348_c0), EC 2.3.1.179, 2.3.1.180, 2.3.1.41
   Decanoyl-ACP + Malonyl-acyl-carrierprotein- -> 3-oxododecanoyl-acp + CO2 + ACP  (cytosol)
   Genes: MBL8047538.1

16. (3R)-3-Hydroxydodecanoyl-[acyl-carrier-protein]:NADP+ oxidoreductase (rxn05340_c0), EC 1.1.1.100, 2.3.1.85, 2.3.1.86
   D-3-Hydroxydodecanoyl-[acp] + NADP <-> NADPH + 3-oxododecanoyl-acp  (cytosol)
   Genes: MBL8049071.1

17. dodecanoyl-[acyl-carrier-protein]:malonyl-[acyl-carrier-protein] C-acyltransferase (decarboxylating) (rxn05345_c0), EC 2.3.1.179, 2.3.1.180, 2.3.1.41
   Dodecanoyl-ACP + Malonyl-acyl-carrierprotein- -> 3-oxotetradecanoyl-acp + CO2 + ACP  (cytosol)
   Genes: MBL8047538.1

18. (3R)-3-Hydroxytetradecanoyl-[acyl-carrier-protein]:NADP+ oxidoreductase (rxn05342_c0), EC 1.1.1.100, 2.3.1.85, 2.3.1.86
   NADP + HMA <-> NADPH + 3-oxotetradecanoyl-acp  (cytosol)
   Genes: MBL8049071.1

19. Tetradecanoyl-[acyl-carrier protein]:malonyl-[acyl-carrier-protein] C-acyltransferase (decarboxylating) (rxn05344_c0), EC 2.3.1.179, 2.3.1.180, 2.3.1.41
   Myristoyl-ACP + Malonyl-acyl-carrierprotein- -> CO2 + 3-oxohexadecanoyl-acp + ACP  (cytosol)
   Genes: MBL8047538.1

20. (3R)-3-Hydroxypalmitoyl-[acyl-carrier-protein]:NADP+ oxidoreductase (rxn05336_c0), EC 1.1.1.100, 2.3.1.85, 2.3.1.86
   R-3-hydroxypalmitoyl-acyl-carrierprotein- + NADP <-> 3-oxohexadecanoyl-acp + NADPH  (cytosol)
   Genes: MBL8049071.1

21. (3R)-3-Hydroxybutanoyl-[acyl-carrier-protein] hydro-lyase (rxn05329_c0), EC 4.2.1.58
   (R)-3-Hydroxybutanoyl-[acyl-carrier protein] <-> But-2-enoyl-[acyl-carrier protein] + H2O  (cytosol)
   Genes: MBL8047284.1

22. Butyryl-[acyl-carrier protein]:malonyl-CoA C-acyltransferase(decarboxylating, oxoacyl- and enoyl-reducing) (rxn05322_c0), EC 1.3.1.9, 2.3.1.86
   NADH + 2 H+ + But-2-enoyl-[acyl-carrier protein] -> NAD + Butyryl-ACP  (cytosol)
   Genes: MBL8049109.1

23. Decanoyl-[acyl-carrier protein]:malonyl-CoA C-acyltransferase(decarboxylating, oxoacyl- and enoyl-reducing) (rxn05327_c0), EC 1.3.1.9, 2.3.1.86
   (2E)-Decenoyl-[acp] + NADH + 2 H+ -> NAD + Decanoyl-ACP  (cytosol)
   Genes: MBL8049109.1

24. (3R)-3-Hydroxybutanoyl-[acyl-carrier-protein] hydro-lyase (rxn05330_c0), EC 2.3.1.85, 2.3.1.86, 4.2.1.58
   D-3-Hydroxyhexanoyl-[acp] <-> (2E)-Hexenoyl-[acp] + H2O  (cytosol)
   Genes: MBL8047284.1

25. Hexanoyl-[acyl-carrier protein]:malonyl-CoA C-acyltransferase(decarboxylating, oxoacyl- and enoyl-reducing) (rxn05326_c0), EC 1.3.1.9, 2.3.1.86
   NADH + H+ + (2E)-Hexenoyl-[acp] -> NAD + Hexanoyl-ACP  (cytosol)
   Genes: MBL8049109.1

26. Palmitate:CoA ligase (AMP-forming) (rxn00947_c0), EC 6.2.1.3
   Palmitate + ATP + CoA -> PPi + AMP + H+ + Palmitoyl-CoA  (cytosol)
   Genes: MBL8047120.1

27. (3R)-3-Hydroxybutanoyl-[acyl-carrier-protein] hydro-lyase (rxn05331_c0), EC 2.3.1.85, 2.3.1.86, 4.2.1.58
   D-3-Hydroxydodecanoyl-[acp] <-> H2O + (2E)-Dodecenoyl-[acp]  (cytosol)
   Genes: MBL8047284.1

28. Dodecanoyl-[acyl-carrier protein]:malonyl-CoA C-acyltransferase(decarboxylating, oxoacyl- and enoyl-reducing) (rxn05324_c0), EC 1.3.1.9, 2.3.1.86
   (2E)-Dodecenoyl-[acp] + NADH + 2 H+ -> Dodecanoyl-ACP + NAD  (cytosol)
   Genes: MBL8049109.1

29. Acetyl-CoA:carbon-dioxide ligase (ADP-forming) (rxn00533_c0), EC 6.4.1.2
   ATP + Acetyl-CoA + H2CO3 -> ADP + Phosphate + H+ + Malonyl-CoA  (cytosol)
   Genes: MBL8047830.1 or MBL8047829.1

30. Tetradecanoyl-[acyl-carrier protein]:malonyl-CoA C-acyltransferase(decarboxylating, oxoacyl- and enoyl-reducing) (rxn05323_c0), EC 1.3.1.9, 2.3.1.86
   (2E)-Tetradecenoyl-[acp] + NADH + 2 H+ -> NAD + Myristoyl-ACP  (cytosol)
   Genes: MBL8049109.1

31. (3R)-3-Hydroxypalmitoyl-[acyl-carrier-protein] hydro-lyase (rxn05332_c0), EC 2.3.1.85, 2.3.1.86, 4.2.1.61
   R-3-hydroxypalmitoyl-acyl-carrierprotein- <-> H2O + (2E)-Hexadecenoyl-[acp]  (cytosol)
   Genes: MBL8047284.1

32. Hexadecanoyl-[acyl-carrier protein]:malonyl-CoA C-acyltransferase(decarboxylating, oxoacyl- and enoyl-reducing) (rxn05328_c0), EC 1.3.1.9, 2.3.1.86
   (2E)-Hexadecenoyl-[acp] + NADH + H+ -> NAD + hexadecanoyl-acp  (cytosol)
   Genes: MBL8049109.1

Genes: MBL8047284.1, MBL8047538.1, MBL8049109.1, MBL8047365.1, MBL8049070.1, MBL8049071.1, MBL8047537.1, MBL8047120.1, MBL8047830.1, MBL8047829.1